One subsystem of Megasphaera_sp__UPII_135-E_SEED_model (LuisSoares/MMinte), a genome-scale metabolic model of Megasphaera sp. UPII 135-E: 7 reactions and 12 genes.
The model file names no subsystems; reactions are grouped by the subsystem or pathway that their identifiers have in BiGG, VMH, KEGG or MetaCyc, so a group may be only a fragment of its pathway.

1. D-erythrose 4-phosphate:NAD+ oxidoreductase, EC 1.2.1.72
   H2O + NAD + D-Erythrose4-phosphate => NADH + 2 H+ + 4-Phosphoerythronate  (cytosol_0)
   Genes: fig|1000569.4.peg.37 or fig|1000569.4.peg.310 or fig|1000569.4.peg.40 or fig|1000569.4.peg.1209

2. 4-phospho-D-erythronate:NAD+ 2-oxidoreductase, EC 1.1.1.290
   NAD + 4-Phosphoerythronate <=> NADH + H+ + 2-Oxo-3-hydroxy-4-phosphobutanoate  (cytosol_0)
   Genes: RefSeq.1000569.4.NZ_AFUG01000006.CDS.17713.18672.rev

3. O-Phospho-4-hydroxy-L-threonine:2-oxoglutarate aminotransferase, EC 2.6.1.52
   2-Oxoglutarate + 4-(Phosphonooxy)-threonine <=> L-Glutamate + 2-Oxo-3-hydroxy-4-phosphobutanoate  (cytosol_0)
   Genes: fig|1000569.4.peg.834

4. ATP:pyridoxal 5'-phosphotransferase, EC 2.7.1.35
   ATP + Pyridoxal <=> ADP + Pyridoxal phosphate + H+  (cytosol_0)
   Genes: (fig|1000569.4.peg.586 or fig|1000569.4.peg.947) or (fig|1000569.4.peg.1098 or RefSeq.1000569.4.NZ_AFUG01000036.CDS.11409.12338.rev)

5. O-Phospho-4-hydroxy-L-threonine phospho-lyase (adding water), EC 4.2.3.1
   H2O + 4-(Phosphonooxy)-threonine => Phosphate + 4-Hydroxy-L-threonine  (cytosol_0)
   Genes: fig|1000569.4.peg.880 or RefSeq.1000569.4.NZ_AFUG01000032.CDS.10159.11673.fwd

6. ATP pyridoxine 5 phosphotransferase, EC 2.7.1.-, 2.7.1.35
   ATP + Pyridoxol <=> ADP + H+ + Pyridoxine phosphate  (cytosol_0)
   Genes: (fig|1000569.4.peg.586 or fig|1000569.4.peg.947) or (fig|1000569.4.peg.1098 or RefSeq.1000569.4.NZ_AFUG01000036.CDS.11409.12338.rev)

7. ATP:pyridoxal 5'-phosphotransferase, EC 2.7.1.35
   ATP + PM <=> ADP + H+ + Pyridoxamine phosphate  (cytosol_0)
   Genes: (fig|1000569.4.peg.586 or fig|1000569.4.peg.947) or (fig|1000569.4.peg.1098 or RefSeq.1000569.4.NZ_AFUG01000036.CDS.11409.12338.rev)

Genes: fig|1000569.4.peg.37, fig|1000569.4.peg.310, fig|1000569.4.peg.40, fig|1000569.4.peg.1209, RefSeq.1000569.4.NZ_AFUG01000006.CDS.17713.18672.rev, fig|1000569.4.peg.586, fig|1000569.4.peg.947, fig|1000569.4.peg.1098, RefSeq.1000569.4.NZ_AFUG01000036.CDS.11409.12338.rev, fig|1000569.4.peg.880, RefSeq.1000569.4.NZ_AFUG01000032.CDS.10159.11673.fwd, fig|1000569.4.peg.834

Subsystem: Vitamin B6 metabolism